# Nonribosomal peptide structures - Mesorhizobium sp. WSM4904
KEGG pathway mews01054
Organism: Mesorhizobium sp. WSM4904 (Prokaryotes > Bacteria > Alphaproteobacteria > Mesorhizobium)
Genes are placed on KEGG's reference pathway by orthology. The organism may not use every step.
Only part of this genome's gene assignments is listed here.
Class: Metabolism > Metabolism of terpenoids and polyketides

Genes:
* QAZ47_29460: amino acid racemase [K01779; EC 5.1.1.13]
